Boundary Conditions - Lipids in Homo sapiens
Subsystem of S1SBMLmodel (MolecularBioinformatics/NAD-GSMM), a genome-scale metabolic model of Homo sapiens. It holds 3 reactions.

Boundary reactions, unknownCompartment1, both ways: Phosphatidylcholine; Phosphatidylserine; Phosphatidylethanolamine.